SR_LR_Cellulose (itsamit/BovineGut): Primary bile acid biosynthesis
Organism: an organism or community that the file does not name
12 reactions and 15 genes.
The model file names no subsystems; reactions are grouped by the subsystem or pathway that their identifiers have in BiGG, VMH, KEGG or MetaCyc, so a group may be only a fragment of its pathway.

- Taurochenodeoxycholate + H2O ⇌ Taurine + Chenodiol in the c0sr. chenodeoxycholoyltaurine amidohydrolase (EC 3.5.1.24, 3.5.1.74), encoded by fig|6666666.1104745.peg.2892 or fig|6666666.1104745.peg.1292 or fig|6666666.1104745.peg.2749 or fig|6666666.1104745.peg.1230 or fig|6666666.1104745.peg.1304 or fig|6666666.1104745.peg.37 or fig|6666666.1104745.peg.1610 or fig|6666666.1104745.peg.1528 or fig|6666666.1104745.peg.2882 or fig|6666666.1104745.peg.2305 or fig|6666666.1104745.peg.2614.
- Taurocholate + H2O ⇌ Taurine + Cholate in the c0sr. Taurocholate amidohydrolase (EC 3.5.1.24), encoded by fig|6666666.1104745.peg.1292 or fig|6666666.1104745.peg.2892 or fig|6666666.1104745.peg.1230 or fig|6666666.1104745.peg.2749 or fig|6666666.1104745.peg.1304 or fig|6666666.1104745.peg.37 or fig|6666666.1104745.peg.1610 or fig|6666666.1104745.peg.2882 or fig|6666666.1104745.peg.2305 or fig|6666666.1104745.peg.1528 or fig|6666666.1104745.peg.2614.
- Glycocholate + H2O ⇌ Cholate + Glycine in the c0sr. Glycocholate amidohydrolase (EC 3.5.1.24), encoded by fig|6666666.1104745.peg.37 or fig|6666666.1104745.peg.1610 or fig|6666666.1104745.peg.2882 or fig|6666666.1104745.peg.2305 or fig|6666666.1104745.peg.1528 or fig|6666666.1104745.peg.2614 or fig|6666666.1104745.peg.2892 or fig|6666666.1104745.peg.1292 or fig|6666666.1104745.peg.1230 or fig|6666666.1104745.peg.2749 or fig|6666666.1104745.peg.1304.
- Glycochenodeoxycholate + H2O ⇌ Glycine + Chenodiol in the c0sr. Glycochenodeoxycholate amidohydrolase (EC 3.5.1.24), encoded by fig|6666666.1104745.peg.1292 or fig|6666666.1104745.peg.2892 or fig|6666666.1104745.peg.2749 or fig|6666666.1104745.peg.1230 or fig|6666666.1104745.peg.1304 or fig|6666666.1104745.peg.37 or fig|6666666.1104745.peg.1610 or fig|6666666.1104745.peg.1528 or fig|6666666.1104745.peg.2882 or fig|6666666.1104745.peg.2305 or fig|6666666.1104745.peg.2614.
- Choloyl-CoA + Propionyl-CoA ⇌ 3alpha,7alpha,12alpha-Trihydroxy-5beta-24-oxocholestanoyl-CoA + CoA in the c0sr. 3alpha 7alpha 12alpha trihydroxy 5beta cholanoyl CoA propanoyl CoA C acyltransferase (EC 2.3.1.176), encoded by fig|6666666.1104745.peg.2818.
- Chenodeoxycholoyl-CoA + Propionyl-CoA ⇌ 3alpha,7alpha-Dihydroxy-5beta-24-oxocholestanoyl-CoA + CoA in the c0sr. Propanoyl-CoA:acetyl-CoA C-acyltransferase (EC 2.3.1.176), encoded by fig|6666666.1104745.peg.2818.
- Taurochenodeoxycholate + H2O ⇌ Taurine + Chenodiol in the c0lr. chenodeoxycholoyltaurine amidohydrolase (EC 3.5.1.24, 3.5.1.74), encoded by fig|6666666.1104740.peg.1193 or fig|6666666.1104740.peg.1235.
- Taurocholate + H2O ⇌ Taurine + Cholate in the c0lr. Taurocholate amidohydrolase (EC 3.5.1.24), encoded by fig|6666666.1104740.peg.1235 or fig|6666666.1104740.peg.1193.
- Glycocholate + H2O ⇌ Cholate + Glycine in the c0lr. Glycocholate amidohydrolase (EC 3.5.1.24), encoded by fig|6666666.1104740.peg.1193 or fig|6666666.1104740.peg.1235.
- Glycochenodeoxycholate + H2O ⇌ Glycine + Chenodiol in the c0lr. Glycochenodeoxycholate amidohydrolase (EC 3.5.1.24), encoded by fig|6666666.1104740.peg.1193 or fig|6666666.1104740.peg.1235.
- Choloyl-CoA + Propionyl-CoA ⇌ 3alpha,7alpha,12alpha-Trihydroxy-5beta-24-oxocholestanoyl-CoA + CoA in the c0lr. 3alpha 7alpha 12alpha trihydroxy 5beta cholanoyl CoA propanoyl CoA C acyltransferase (EC 2.3.1.176), encoded by fig|6666666.1104740.peg.67.
- Chenodeoxycholoyl-CoA + Propionyl-CoA ⇌ 3alpha,7alpha-Dihydroxy-5beta-24-oxocholestanoyl-CoA + CoA in the c0lr. Propanoyl-CoA:acetyl-CoA C-acyltransferase (EC 2.3.1.176), encoded by fig|6666666.1104740.peg.67.